One subsystem of AGORA2 Enterococcus faecalis B594, a genome-scale metabolic model of Enterococcus faecalis B594, version 2.01: 6 reactions and 7 genes.

1. Ferroxidase, EC 1.16.3.1
   4 Fe2+ + 4 H+ + O2 → 4 Fe3+ + 2 H2O  (cytosol)
   Genes: SAW_RS18785 or SAW_RS06950

2. GTP diphosphokinase, EC 2.7.6.5
   ATP + GTP → AMP + Guanosine 3-diphosphate 5-triphosphate + H+  (cytosol)
   Genes: SAW_RS13530 or SAW_RS16435

3. 5-Nucleotidase (dTMP), EC 3.1.3.35, 3.1.3.5, 3.1.3.89
   H2O + NMN → phosphate + N-Ribosylnicotinamide  (cytosol)
   Genes: SAW_RS04435

4. pyrimidine phosphatase, EC 3.1.3.-
   5-Amino-6-(5-phosphoribitylamino)uracil + H2O → 4-(1-D-Ribitylamino)-5-aminouracil + phosphate  (cytosol)
   Genes: 1157365.3.1008.peg

5. Riboflavin Kinase, EC 2.7.1.26
   ATP + Riboflavin → ADP + FMN + H+  (cytosol)
   Genes: 1157365.3.1252_17_19.peg

6. FMN Adenylyltransferase, EC 2.7.7.2
   ATP + FMN + H+ → FAD + Diphosphate  (cytosol)
   Genes: 1157365.3.1252_17_19.peg

Genes: SAW_RS18785, SAW_RS06950, 1157365.3.1252_17_19.peg, SAW_RS13530, SAW_RS16435, SAW_RS04435, 1157365.3.1008.peg

Subsystem: Vitamin B2 metabolism